RXN0569 (YiannisVasilas/Project): Nucleotide Salvage Pathway
Organism: an organism or community that the file does not name
51 reactions and 48 genes.
The model file names no subsystems; reactions are grouped by the subsystem or pathway that their identifiers have in BiGG, VMH, KEGG or MetaCyc, so a group may be only a fragment of its pathway.

1. adenine phosphoribosyltransferase (ADPT), EC 2.4.2.7, 2.4.2.8
   AMP + Diphosphate ⇌ Adenine + 5-Phospho-alpha-D-ribose1-diphosphate  (cytosol)
   Genes: 102_7

2. purine nucleoside phosphorylase (PUNP1), EC 2.4.2.1
   Adenosine + Orthophosphate ⇌ Adenine + alpha-D-Ribose1-phosphate  (cytosol)
   Genes: 21_2 or 111_223

3. purine nucleoside phosphorylase (PUNP2), EC 2.4.2.1
   Deoxyadenosine + Orthophosphate ⇌ 2-Deoxy-D-ribose1-phosphate + Adenine  (cytosol)
   Genes: 21_2 or 111_223

4. purine nucleoside phosphorylase (PUNP4), EC 2.4.2.1, 2.4.2.4
   Deoxyguanosine + Orthophosphate ⇌ 2-Deoxy-D-ribose1-phosphate + Guanine  (cytosol)
   Genes: 21_2 or 111_223

5. purine nucleoside phosphorylase (PUNP6), EC 2.4.2.1, 2.4.2.4
   Deoxyinosine + Orthophosphate ⇌ 2-Deoxy-D-ribose1-phosphate + Hypoxanthine  (cytosol)
   Genes: 21_2 or 111_223

6. purine nucleoside phosphorylase (DURIPP), EC 2.4.2.1, 2.4.2.2, 2.4.2.3
   Deoxyuridine + Orthophosphate ⇌ 2-Deoxy-D-ribose1-phosphate + Uracil  (cytosol)
   Genes: 21_2 or 111_223

7. thymidine phosphorylase (TMDPP), EC 2.4.2.2, 2.4.2.4
   Orthophosphate + Thymidine ⇌ 2-Deoxy-D-ribose1-phosphate + Thymine  (cytosol)
   Genes: 7_6

8. xanthine dehydrogenase (HXAND), EC 1.17.1.4
   H2O + Hypoxanthine + NAD ⇌ H + NADH + Xanthine  (cytosol)
   Genes: 68_38 or 130_9 or 137_9 or 112_67 or 112_68 or 112_69 or 112_26 or 110_95 or 130_8 or 137_10

9. purine nucleoside phosphorylase (PUNP7), EC 2.4.2.-, 2.4.2.1
   Orthophosphate + Xanthosine ⇌ alpha-D-Ribose1-phosphate + Xanthine  (cytosol)
   Genes: 21_2 or 111_223

10. purine nucleoside phosphorylase (PUNP5), EC 2.4.2.1, 2.4.2.15
   Inosine + Orthophosphate ⇌ Hypoxanthine + alpha-D-Ribose1-phosphate  (cytosol)
   Genes: 21_2 or 111_223

11. nucleoside hydrolase (INSH), EC 3.2.2.1, 3.2.2.2, 3.2.2.8
   H2O + Inosine ⇌ Hypoxanthine + D-Ribose  (cytosol)

12. hypoxanthine phosphoribosyltransferase (HXPRT), EC 2.4.2.8
   IMP + Diphosphate ⇌ Hypoxanthine + 5-Phospho-alpha-D-ribose1-diphosphate  (cytosol)
   Genes: 128_46 or 73_58

13. xanthine-guanine phosphoribosyltransferase (XPPT), EC 2.4.2.22, 2.4.2.8
   Diphosphate + Xanthosine5'-phosphate ⇌ 5-Phospho-alpha-D-ribose1-diphosphate + Xanthine  (cytosol)
   Genes: 133_67

14. nucleoside hydrolase (XTSNH), EC 3.2.2.1
   H2O + Xanthosine ⇌ D-Ribose + Xanthine  (cytosol)

15. purine nucleoside phosphorylase (PUNP3), EC 2.4.2.1, 2.4.2.15
   Guanosine + Orthophosphate ⇌ Guanine + alpha-D-Ribose1-phosphate  (cytosol)
   Genes: 21_2 or 111_223

16. guanine deaminase (GUAD), EC 3.5.4.3
   Guanine + H2O + H → NH3 + Xanthine  (cytosol)
   Genes: 110_53

17. adenine deaminase (ADD), EC 3.5.4.2
   Adenine + H2O + H → Hypoxanthine + NH3  (cytosol)
   Genes: 127_45 or 67_45

18. nucleoside triphosphate pyrophosphohydrolase (NTPP2), EC 3.6.1.-, 3.6.1.8, 3.6.1.9
   GTP + H2O → GMP + H + Diphosphate  (cytosol)

19. guanylate kinase (GK1), EC 2.7.4.8
   ATP + GMP ⇌ ADP + GDP  (cytosol)
   Genes: 16_19 or 17_2

20. nucleoside triphosphate pyrophosphohydrolase (NTPP9), EC 3.6.1.-, 3.6.1.8, 3.6.1.9
   H2O + ITP → H + IMP + Diphosphate  (cytosol)

21. 5-nucleotidase (NTD11pp), EC 3.1.3.5, 3.1.3.99
   H2O + IMP → Inosine + Orthophosphate  (cytosol)
   Genes: 73_105 or 111_178 or 68_13 or 113_143

22. nucleoside triphosphate pyrophosphohydrolase (NTPP1), EC 3.6.1.-, 3.6.1.19, 3.6.1.9
   dGTP + H2O → dGMP + H + Diphosphate  (cytosol)

23. guanylate kinase (DGK1), EC 2.7.4.12, 2.7.4.13, 2.7.4.8
   ATP + dGMP ⇌ ADP + dGDP  (cytosol)
   Genes: 16_19 or 17_2

24. ribonucleotide-diphosphate reductase (RNDR2n), EC 1.17.4.1
   dGDP + H2O + Thioredoxindisulfide ⇌ GDP + Thioredoxin  (cytosol)
   Genes: 73_47 or 110_104 or 130_1 or 111_224

25. ribonucleotide-diphosphate reductase (RNDR1n), EC 1.17.4.1
   dADP + H2O + Thioredoxindisulfide ⇌ ADP + Thioredoxin  (cytosol)
   Genes: 73_47 or 110_104 or 130_1 or 111_224

26. ribonucleotide-diphosphate reductase (RNDR4n), EC 1.17.4.1
   dUDP + H2O + Thioredoxindisulfide ⇌ Thioredoxin + UDP  (cytosol)
   Genes: 73_47 or 110_104 or 130_1 or 111_224

27. ribonucleotide-diphosphate reductase (RNDR3n), EC 1.17.4.1
   dCDP + H2O + Thioredoxindisulfide ⇌ CDP + Thioredoxin  (cytosol)
   Genes: 73_47 or 110_104 or 130_1 or 111_224

28. nucleoside triphosphate pyrophosphohydrolase (NTPP10), EC 3.6.1.-, 3.6.1.66
   dITP + H2O → 2'-Deoxyinosine5'-phosphate + H + Diphosphate  (cytosol)

29. deoxyguanosinetriphosphate triphosphohydrolase-like protein (NTPTP1), EC 3.1.5.1
   dGTP + H2O ⇌ Deoxyguanosine + Triphosphate  (cytosol)
   Genes: 111_65

30. adenosine deaminase (ADA), EC 3.5.4.4
   Adenosine + H2O + H → Inosine + NH3  (cytosol)
   Genes: 7_8

31. adenosine deaminase (DADA), EC 3.5.4.4
   Deoxyadenosine + H2O + H → Deoxyinosine + NH3  (cytosol)
   Genes: 7_8

32. AMP nucleosidase (AMPN), EC 3.2.2.4
   AMP + H2O → Adenine + D-Ribose5-phosphate  (cytosol)
   Genes: 82_14

33. 2,3-cyclic-nucleotide 2-phosphodiesterase (23PDE7pp), EC 3.1.4.16
   2',3'-CyclicAMP + H2O ⇌ 3'-AMP + H  (cytosol)
   Genes: 73_105 or 68_13

34. 2,3-cyclic-nucleotide 2-phosphodiesterase (23PDE9pp), EC 3.1.4.16
   2',3'-CyclicGMP + H2O ⇌ 3'-GMP + H  (cytosol)
   Genes: 73_105 or 68_13

35. stationary phase survival protein SurE (3NTD9pp), EC 3.1.3.6
   3'-GMP + H2O → Guanosine + Orthophosphate  (cytosol)

36. nucleoside triphosphate pyrophosphohydrolase (NTPP8), EC 3.6.1.8, 3.6.1.9
   H2O + UTP → H + Diphosphate + UMP  (cytosol)

37. 5-nucleotidase (NTD2), EC 3.1.3.5
   H2O + UMP → Orthophosphate + Uridine  (cytosol)
   Genes: 73_105 or 111_178 or 68_13 or 113_143

38. uridylate kinase (UMPK), EC 2.7.4.14, 2.7.4.22, 2.7.4.4
   ATP + UMP ⇌ ADP + UDP  (cytosol)
   Genes: 110_7 or 114_27 or 10_11 or 111_20

39. 2,3-cyclic-nucleotide 2-phosphodiesterase (23PDE2pp), EC 3.1.4.16
   2',3'-CyclicUMP + H2O → 3'-UMP + H  (cytosol)
   Genes: 73_105 or 68_13

40. stationary phase survival protein SurE (3NTD2pp), EC 3.1.3.6
   3'-UMP + H2O → Orthophosphate + Uridine  (cytosol)

41. 2,3-cyclic-nucleotide 2-phosphodiesterase (23PDE4pp), EC 3.1.4.16
   2',3'-CyclicCMP + H2O → 3'-CMP + H  (cytosol)
   Genes: 73_105 or 68_13

42. stationary phase survival protein SurE (3NTD4pp), EC 3.1.3.6
   3'-CMP + H2O → Cytidine + Orthophosphate  (cytosol)

43. cytidine deaminase (CYTD), EC 3.5.4.5
   Cytidine + H2O + H → NH3 + Uridine  (cytosol)
   Genes: 7_5

44. 5-nucleotidase (NTD5), EC 3.1.3.35, 3.1.3.5, 3.1.3.89
   dCMP + H2O → Deoxycytidine + Orthophosphate  (cytosol)
   Genes: 73_105 or 111_178 or 68_13 or 113_143

45. cytidine deaminase (DCYTD), EC 3.5.4.5
   Deoxycytidine + H2O + H → Deoxyuridine + NH3  (cytosol)
   Genes: 7_5

46. cytosine deaminase (CSND), EC 3.5.4.1
   Cytosine + H2O + H → NH3 + Uracil  (cytosol)
   Genes: 17_14 or 111_99

47. thymidylate synthase (TMDS), EC 2.1.1.45
   dUMP + 5,10-Methylenetetrahydrofolate ⇌ Dihydrofolate + dTMP  (cytosol)
   Genes: 132_38 or 132_39

48. thymidylate kinase (DTMPK), EC 2.7.4.12, 2.7.4.13, 2.7.4.9
   ATP + dTMP ⇌ ADP + dTDP  (cytosol)
   Genes: 126_20 or 91_1 or 113_96 or 70_33 or 97_3 or 142_4

49. GTP amine hydrolysis (spontaneous) (GTPHs)
   GTP + H2O + H → NH3 + XTP  (cytosol)

50. nucleoside triphosphate pyrophosphohydrolase (NTPP11), EC 3.6.1.-, 3.6.1.66
   H2O + XTP → H + Diphosphate + Xanthosine5'-phosphate  (cytosol)

51. 5-nucleotidase (NTD10pp), EC 3.1.3.5
   H2O + Xanthosine5'-phosphate → Orthophosphate + Xanthosine  (cytosol)
   Genes: 73_105 or 111_178 or 68_13 or 113_143

Genes: 68_38, 130_9, 137_9, 112_67, 112_68, 112_69, 112_26, 110_95, 130_8, 137_10, 102_7, 73_105, 111_178, 68_13, 113_143, 21_2, 111_223, 128_46, 73_58, 133_67, 110_53, 16_19, 17_2, 73_47, 110_104, 130_1, 111_224, 111_65, 7_8, 82_14, 127_45, 67_45, 110_7, 114_27, 10_11, 111_20, 17_14, 111_99, 132_38, 132_39, 7_5, 7_6, 126_20, 91_1, 113_96, 70_33, 97_3, 142_4